Pathway: Glyoxylate and dicarboxylate metabolism - Sphingomonas sp. So64.6b
KEGG pathway spso00630
Organism: Sphingomonas sp. So64.6b (Prokaryotes > Bacteria > Alphaproteobacteria > Sphingomonas)
Derived from the reference map by orthology, which does not show that the pathway is active here.
Only part of this genome's gene assignments is listed here.
Class: Metabolism > Carbohydrate metabolism

Reactions
* (R)-Methylmalonyl-CoA <=> Succinyl-CoA (R00833, EC 5.4.99.2). Catalysed by methylmalonyl-CoA mutase: scpA (G4G27_01135).
* 2-Phosphoglycolate => Glycolate. 2-Phosphoglycolate + H2O <=> Glycolate + Orthophosphate (R01334, EC 3.1.3.18). Catalysed by phosphoglycolate phosphatase: G4G27_11905.
* D-Glycerate => 3-Phospho-D-glycerate. ATP + D-Glycerate <=> ADP + 3-Phospho-D-glycerate (R01514, EC 2.7.1.31). Catalysed by D-glycerate 3-kinase: G4G27_22905.
* Glycine => Ammonia. Glycine + Tetrahydrofolate + NAD+ <=> 5,10-Methylenetetrahydrofolate + Ammonia + CO2 + NADH + H+ (R01221, EC 1.4.1.27). Catalysed by dihydrolipoyl dehydrogenase: lpdA (G4G27_02660), lpdA (G4G27_10610); glycine cleavage system T protein (aminomethyltransferase): gcvT (G4G27_12695); glycine cleavage system H protein: gcvH (G4G27_12690).
* (S)-Malate <=> Oxaloacetate. (S)-Malate + NAD+ <=> Oxaloacetate + NADH + H+ (R00342, EC 1.1.1.37). Catalysed by malate dehydrogenase: mdh (G4G27_02640).
* Formate <=> CO2. Formate + NAD+ <=> H+ + CO2 + NADH (R00519, EC 1.17.1.9). Catalysed by formate dehydrogenase major subunit: fdhF (G4G27_16040).
* L-Glutamate => L-Glutamine. ATP + L-Glutamate + Ammonia <=> ADP + Orthophosphate + L-Glutamine (R00253, EC 6.3.1.2). Catalysed by glutamine synthetase: glnA (G4G27_04685).
* Acetate => Acetyl-CoA. ATP + Acetate + CoA <=> AMP + Diphosphate + Acetyl-CoA (R00235, EC 6.2.1.1). Catalysed by acetyl-CoA synthetase: acs (G4G27_01060).
* 4-Hydroxy-2-oxoglutarate <=> Pyruvate + Glyoxylate (R00470, EC 4.1.3.42). Catalysed by 2-dehydro-3-deoxyphosphogluconate aldolase / (4S)-4-hydroxy-2-oxoglutarate aldolase: eda (G4G27_07425).
* N-Formylderivatives => Formate. N-Formyl-L-glutamate + H2O <=> Formate + L-Glutamate (R00525, EC 3.5.1.68). Catalysed by N-formylglutamate deformylase: hutG (G4G27_19030).
* N-Formylderivatives => Formate. 10-Formyltetrahydrofolate + H2O <=> Formate + Tetrahydrofolate (R00944, EC 3.5.1.10). Catalysed by formyltetrahydrofolate deformylase: purU (G4G27_09470), purU (G4G27_09600), purU (G4G27_21950).

Modules complete in this genome
* Glyoxylate cycle (M00012)
